Other glycan degradation - Limosilactobacillus fermentum CECT 5716
KEGG pathway lfr00511
Organism: Limosilactobacillus fermentum CECT 5716 (Prokaryotes > Bacteria > Bacilli > Limosilactobacillus)
The steps and any description are KEGG's general ones. This genome's genes are matched to them by orthology.
Class: Metabolism > Glycan biosynthesis and metabolism

Genes:
- LC40_0186: Beta-galactosidase [K01190; EC 3.2.1.23]
- LC40_0187: Beta-galactosidase [K01190; EC 3.2.1.23]
